AGORA2 Enterococcus faecium HM1071: Cell wall biosynthesis
Organism: Enterococcus faecium HM1071
57 reactions and 27 genes.

reaction | equation | compartment | EC | gene rule | PMID
CDP-glycerol polyglycerophosphate glycerophosphotransferase | N-Acetyl-beta-D-mannosaminyl-1,4-N-acetyl-D- glucosaminyldiphosphoundecaprenol + 45 CDPglycerol <=> 45 CMP + 45 proton + Prenol-45n teichoic acid | cytosol | - | - | -
D-alanine-polyphosphoribitol ligase | 45 D-alanine + 45 ATP + Prenol-45n teichoic acid => 45 AMP + 45 Water + 45 Diphosphate + Prenol-45n teichoic acid-alanine substituted | cytosol | - | SIC_RS13055 and SIC_RS13060 and (SIC_RS13065 or SIC_RS13070) and SIC_RS13050 | -
Teichoic acid D-alanine substituted export | Peptidoglycan polymer (n-1 subunits) + Prenol-45n teichoic acid-alanine substituted <=> glycerol teichoic acid (n=45), linked, D-ala substituted + Undecaprenyl phosphate | cytosol | - | (SIC_RS15400 or SIC_RS09710) and SIC_RS09705 | -
UDP-N-acetylglucosamine:undecaprenylphosphate N-acetylglucosamine -1-phosphate transferase | UDP-N-acetyl-alpha-D-glucosamine(2-) + Undecaprenyl phosphate => UMP + Undecaprenyl diphospho N-acetyl-glucosamine | cytosol | 2.7.8.33 | SIC_RS09655 | -
Minor teichoic acid synthesis (n=30) | Water + 30 UDP-N-acetyl-D-galactosamine(2-) + 30 UDPglucose <=> minor teichoic acid (acetylgalactosamine glucose phosphate, n=30) + 30 UDP + 30 UMP | cytosol | - | - | -
phospho-N-acetylmuramoyl-pentapeptide-transferase (gamma-glutamate) | UDP-N-acetylmuramoyl-L-alanyl-gamma-D-glutamyl-L-lysyl-D-alanyl-D-alanine + Undecaprenyl phosphate => Undecaprenyl-diphospho-N-acetylmuramoyl-L-alanyl-gamma-D-glutamyl-L-lysyl-D-alanyl-D-alanine + UMP | cytosol | 2.7.8.13 | SIC_RS12860 | -
UDP-N-acetylglucosamine-N-acetylmuramyl-(pentapeptide)pyrophosphoryl-undecaprenol N-acetylglucosamine transferase | Undecaprenyl-diphospho-N-acetylmuramoyl-L-alanyl-gamma-D-glutamyl-L-lysyl-D-alanyl-D-alanine + UDP-N-acetyl-alpha-D-glucosamine(2-) => proton + Undecaprenyl-diphospho-N-acetylmuramoyl-(N-acetylglucosamine)-L-alanyl-gamma-D-glutamyl-L-lysyl-D-alanyl-D-alanine + UDP | cytosol | 2.4.1.227 | SIC_RS12850 | -
glutamine synthetase (uaaGgla) | ATP + Ammonium + Undecaprenyl-diphospho-N-acetylmuramoyl-(N-acetylglucosamine)-L-alanyl-gamma-D-glutamyl-L-lysyl-D-alanyl-D-alanine => ADP + proton + hydrogenphosphate + Undecaprenyl-diphospho-N-acetylmuramoyl-(N-acetylglucosamine)-L-alanyl-D-isoglutaminyl-L-lysyl-D-alanyl-D-alanine | cytosol | 6.3.1.2 | SIC_RS13230 | -
phospho-N-acetylmuramoyl-pentapeptide-transferase (meso-2,6-diaminopimelate) | Undecaprenyl phosphate + UDP-N-acetylmuramoyl-L-alanyl-D-glutamyl-meso-2,6-diaminopimeloyl-D-alanyl-D-alanine => Undecaprenyl-diphospho-N-acetylmuramoyl-L-alanyl-D-glutamyl-meso-2,6-diaminopimeloyl-D-alanyl-D-alanine + UMP | cytosol | 2.7.8.13 | SIC_RS12860 | -
UDP-N-acetylglucosamine-N-acetylmuramyl-(pentapeptide)pyrophosphoryl-undecaprenol N-acetylglucosamine transferase | UDP-N-acetyl-alpha-D-glucosamine(2-) + Undecaprenyl-diphospho-N-acetylmuramoyl-L-alanyl-D-glutamyl-meso-2,6-diaminopimeloyl-D-alanyl-D-alanine => proton + Undecaprenyl-diphospho-N-acetylmuramoyl-(N-acetylglucosamine)-L-ala-D-glu-meso-2,6-diaminopimeloyl-D-ala-D-ala + UDP | cytosol | 2.4.1.227 | SIC_RS12850 | -
glutamine synthetase (uaagmda) | ATP + Ammonium + Undecaprenyl-diphospho-N-acetylmuramoyl-(N-acetylglucosamine)-L-ala-D-glu-meso-2,6-diaminopimeloyl-D-ala-D-ala => ADP + proton + hydrogenphosphate + Undecaprenyl-diphospho-N-acetylmuramoyl-(N-acetylglucosamine)-L-alanyl-D-glutaminyl-meso-2,6-diaminopimeloyl-D-alanyl-D-alanine | cytosol | 6.3.1.2 | SIC_RS13230 | -
Peptidoglycan subunit synthesis | Peptidoglycan polymer (n-1 subunits) + proton + Undecaprenyl-diphospho-N-acetylmuramoyl-(N-acetylglucosamine)-L-ala-D-glu-meso-2,6-diaminopimeloyl-D-ala-D-ala => Peptidoglycan polymer (n subunits) + Carbon dioxide + Undecaprenyl diphosphate | cytosol | - | SIC_RS04940 or SIC_RS06790 or SIC_RS10510 | -
undecaprenyl-diphosphatase | Water + Undecaprenyl diphosphate => proton + hydrogenphosphate + Undecaprenyl phosphate | cytosol | 3.6.1.27 | SIC_RS05285 | -
Teichoic acid glucose substituted export | Peptidoglycan polymer (n-1 subunits) + Prenol-45n teichoic acid-glucose substituted <=> glycerol teichoic acid (n=45), linked, glucose substituted + Undecaprenyl phosphate | cytosol | - | SIC_RS09705 and (SIC_RS09710 or SIC_RS15400) | -
Teichoic acid unsubstituted export | Peptidoglycan polymer (n-1 subunits) + Prenol-45n teichoic acid <=> glycerol teichoic acid (n=45), linked, unsubstituted + Undecaprenyl phosphate | cytosol | - | SIC_RS09705 and (SIC_RS15400 or SIC_RS09710) | -
Polyglycerol-phosphate alpha-glucosyltransferase | Prenol-45n teichoic acid + 45 UDPglucose <=> 45 proton + Prenol-45n teichoic acid-glucose substituted + 45 UDP | cytosol | - | - | -
glucosamine-1-phosphate N-acetyltransferase | Acetyl-CoA + D-Glucosamine 1-phosphate => N-Acetyl-D-glucosamine 1-phosphate + Coenzyme A + proton | cytosol | 2.3.1.157 | 1157447.3.2814_5_4.peg | -
glutamine synthetase (uaaAgld) | ATP + Ammonium + Undecaprenyl-diphospho-N-acetylmuramoyl-(N-acetylglucosamine)-L-alanyl-D-glutamyl-L-lysyl-D-alanyl-D-alanine => ADP + proton + hydrogenphosphate + Undecaprenyl-diphospho-N-acetylmuramoyl-(N-acetylglucosamine)-L-alanyl-D-glutaminyl-L-lysyl-D-alanyl-D-alanine | cytosol | 6.3.1.2 | SIC_RS13230 | -
Hexadecanoyl(palmitoyl)-glycerol-3-phosphate O-acyltransferase | Glycerol 3-phosphate + fa6coa,Iso-C16:0 CoA Isohexadecanoyl-CoA <=> 1-hexadecanoyl-sn-glycerol 3-phosphate + Coenzyme A | cytosol | - | SIC_RS08365 and SIC_RS05810 | -
isoheptadecanoyl-UDP-glucosyltransferase (monoglucosyl) | 1,2-Diisoheptadecanoyl-sn-glycerol + UDPglucose <=> proton + Monoglucosyl-1,2 diisoheptadecanoylglycerol + UDP | cytosol | - | - | -
isoheptadecanoyl-UDP-glucosyltransferase (diglucosyl) | Monoglucosyl-1,2 diisoheptadecanoylglycerol + UDPglucose <=> Diglucosyl-1,2 diisoheptadecanoylglycerol + proton + UDP | cytosol | - | - | -
isoheptadecanoyl-lipoteichoic acid synthesis (n=24), linked, unsubstituted | 24 CDPglycerol + Diglucosyl-1,2 diisoheptadecanoylglycerol <=> 24 CMP + 24 proton + Isoheptadecanoyllipoteichoic acid (n=24), linked, unsubstituted | cytosol | 2.7.8.12 | - | -
Isoheptadecanoyl-lipoteichoic acid synthesis n=24 linked glucose substituted | Isoheptadecanoyllipoteichoic acid (n=24), linked, unsubstituted + 24 UDPglucose <=> 24 proton + Isoheptadecanoyllipoteichoic acid (n=24), linked, glucose substituted + 24 UDP | cytosol | - | - | -
Isoheptadecanoyl-lipoteichoic acid synthesis n=24 unlinked D-alanine substituted | 24 D-alanine + 24 ATP + Isoheptadecanoyllipoteichoic acid (n=24), linked, unsubstituted => 24 AMP + 24 Water + Isoheptadecanoyllipoteichoic acid (n=24), linked, D-alanine substituted + 24 Diphosphate | cytosol | - | SIC_RS13050 | -
isoheptadecanoyl-lipoteichoic acid synthesis (n=24), linked, N-acetylglucosamine substituted | Isoheptadecanoyllipoteichoic acid (n=24), linked, unsubstituted + 24 UDP-N-acetyl-alpha-D-glucosamine(2-) <=> 24 proton + Isoheptadecanoyllipoteichoic acid (n=24), linked, N-acetyl-D-glucosamine + 24 UDP | cytosol | 2.7.8.- | SIC_RS09655 | -
phosphoglucosamine mutase | D-Glucosamine 1-phosphate <=> D-Glucosamine 6-phosphate | cytosol | 5.4.2.10 | 1157447.3.2246_3.peg or 1157447.3.2731_3.peg | -
Stearoyl-glycerol-3-phosphate O-acyltransferase | Glycerol 3-phosphate + Stearoyl-CoA (n-C18:0CoA) => 1-octadecanoyl-sn-glycerol 3-phosphate + Coenzyme A | cytosol | - | SIC_RS08365 and SIC_RS05810 | -
Stearoyl-UDP-glucosyltransferase monoglucosyl | 1,2-Diacyl-sn-glycerol (dioctadecanoyl, n-C18:0) + UDPglucose => proton + Monoglucosyl-1,2 distearoylglycerol + UDP | cytosol | - | - | -
Stearoyl-UDP-glucosyltransferase diglucosyl | Monoglucosyl-1,2 distearoylglycerol + UDPglucose => Diglucosyl-1,2 distearoylglycerol + proton + UDP | cytosol | - | - | -
stearoyl-lipoteichoic acid synthesis (n=24), linked, unsubstituted | 24 CDPglycerol + Diglucosyl-1,2 distearoylglycerol <=> 24 CMP + 24 proton + Stearoyllipoteichoic acid (n=24), linked, unsubstituted | cytosol | 2.7.8.12 | - | -
Stearoyl-lipoteichoic acsd synthesis n=24 linked glucose substituted | Stearoyllipoteichoic acid (n=24), linked, unsubstituted + 24 UDPglucose <=> 24 proton + Stearoyllipoteichoic acid (n=24), linked, glucose substituted + 24 UDP | cytosol | - | - | -
Stearoyl-lipoteichoic acid synthesis n=24 unlinked D-alanine substituted | 24 D-alanine + 24 ATP + Stearoyllipoteichoic acid (n=24), linked, unsubstituted => 24 AMP + 24 Water + 24 Diphosphate + Stearoyllipoteichoic acid (n=24), linked, D-alanine substituted | cytosol | - | SIC_RS13050 | -
stearoyl-lipoteichoic acid synthesis (n=24), linked, N-acetylglucosamine substituted | Stearoyllipoteichoic acid (n=24), linked, unsubstituted + 24 UDP-N-acetyl-alpha-D-glucosamine(2-) <=> 24 proton + Stearoyllipoteichoic acid (n=24), linked, N-acetyl-D-glucosamine + 24 UDP | cytosol | 2.7.8.- | SIC_RS09655 | -
Tetradecanoyl-CoA(myristoyl)-glycerol-3-phosphate O-acyltransferase | Glycerol 3-phosphate + Tetradecanoyl-CoA (n-C14:0CoA) <=> 1-tetradecanoyl-sn-glycerol 3-phosphate + Coenzyme A | cytosol | - | SIC_RS08365 and SIC_RS05810 | -
DTDP-4-Dehydrorhamnose 3, 5-Epimerase | dTDP-4-dehydro-6-deoxy-alpha-D-glucose(2-) => dTDP-4-dehydro-6-deoxy-L-mannose(2-) | cytosol | 5.1.3.13 | SIC_RS06510 or SIC_RS09680 | -
anteisoheptadecanoyl-lipoteichoic acid synthesis (n=24), linked, unsubstituted | 24 CDPglycerol + Diglucosyl-1,2 dianteisoheptadecanoylglycerol <=> Anteisoheptadecanoyllipoteichoic acid (n=24), linked, unsubstituted + 24 CMP + 24 proton | cytosol | 2.7.8.12 | - | -
Anteisoheptadecanoyl-lipoteichoic acid synthesis n=24 linked glucose substituted | Anteisoheptadecanoyllipoteichoic acid (n=24), linked, unsubstituted + 24 UDPglucose <=> Anteisoheptadecanoyllipoteichoic acid (n=24), linked, glucose substituted + 24 proton + 24 UDP | cytosol | - | - | -
Anteisoheptadecanoyl-lipoteichoic acid synthesis n=24 unlinked D-alanine substituted | Anteisoheptadecanoyllipoteichoic acid (n=24), linked, unsubstituted + 24 D-alanine + 24 ATP => Anteisoheptadecanoyllipoteichoic acid (n=24), linked, D-alanine substituted + 24 AMP + 24 Water + 24 Diphosphate | cytosol | - | SIC_RS13050 | -
anteisoheptadecanoyl-lipoteichoic acid synthesis (n=24), linked, N-acetylglucosamine substituted | Anteisoheptadecanoyllipoteichoic acid (n=24), linked, unsubstituted + 24 UDP-N-acetyl-alpha-D-glucosamine(2-) <=> Anteisoheptadecanoyllipoteichoic acid (n=24), linked, N-acetyl-D-glucosamine + 24 proton + 24 UDP | cytosol | 2.7.8.- | SIC_RS09655 | -
Myristoyl-lipoteichoic acid synthesis n=24 unlinked D-alanine substituted | 24 D-alanine + 24 ATP + Myristoyllipoteichoic acid (n=24), linked, unsubstituted => 24 AMP + 24 Water + Myristoyllipoteichoic acid (n=24), linked, D-alanine substituted + 24 Diphosphate | cytosol | - | SIC_RS13050 | -
Palmitoyl-lipoteichoic acid synthesis n=24 unlinked D-alanine substituted | 24 D-alanine + 24 ATP + Palmitoyllipoteichoic acid (n=24), linked, unsubstituted => 24 AMP + 24 Water + Palmitoyllipoteichoic acid (n=24), linked, D-alanine substituted + 24 Diphosphate | cytosol | - | SIC_RS13050 | -
Anteisopentadecanoyl-lipoteichoic acid synthesis n=24 unlinked D-alanine substituted | Anteisopentadecanoyllipoteichoic acid (n=24), linked, unsubstituted + 24 D-alanine + 24 ATP => Anteisopentadecanoyllipoteichoic acid (n=24), linked, D-alanine substituted + 24 AMP + 24 Water + 24 Diphosphate | cytosol | - | SIC_RS13050 | -
Isotetradecanoyl-lipoteichoic acid synthesis n=24 unlinked D-alanine substituted | 24 D-alanine + 24 ATP + Isotetradecanoyllipoteichoic acid (n=24), linked, unsubstituted => 24 AMP + 24 Water + Isotetradecanoyllipoteichoic acid (n=24), linked, D-alanine substituted + 24 Diphosphate | cytosol | - | SIC_RS13050 | -
Isopentadecanoyl-lipoteichoic acid synthesis n=24 unlinked D-alanine substituted | 24 D-alanine + 24 ATP + Isopentadecanoyllipoteichoic acid (n=24), linked, unsubstituted => 24 AMP + 24 Water + Isopentadecanoyllipoteichoic acid (n=24), linked, D-alanine substituted + 24 Diphosphate | cytosol | - | SIC_RS13050 | -
Isohexadecanoyl-lipoteichoic acid synthesis n=24 unlinked D-alanine substituted | 24 D-alanine + 24 ATP + Isohexadecanoyllipoteichoic acid (n=24), linked, unsubstituted => 24 AMP + 24 Water + Isohexadecanoyllipoteichoic acid (n=24), linked, D-alanine substituted + 24 Diphosphate | cytosol | - | SIC_RS13050 | -
myristoyl-lipoteichoic acid synthesis (n=24), linked, N-acetylglucosamine substituted | Myristoyllipoteichoic acid (n=24), linked, unsubstituted + 24 UDP-N-acetyl-alpha-D-glucosamine(2-) <=> 24 proton + Myristoyllipoteichoic acid (n=24), linked, N-acetyl-D-glucosamine + 24 UDP | cytosol | 2.7.8.- | SIC_RS09655 | -
palmitoyl-lipoteichoic acid synthesis (n=24), linked, N-acetylglucosamine substituted | Palmitoyllipoteichoic acid (n=24), linked, unsubstituted + 24 UDP-N-acetyl-alpha-D-glucosamine(2-) <=> 24 proton + Palmitoyllipoteichoic acid (n=24), linked, N-acetyl-D-glucosamine + 24 UDP | cytosol | 2.7.8.- | SIC_RS09655 | -
anteisopentadecanoyl-lipoteichoic acid synthesis (n=24), linked, N-acetylglucosamine substituted | Anteisopentadecanoyllipoteichoic acid (n=24), linked, unsubstituted + 24 UDP-N-acetyl-alpha-D-glucosamine(2-) <=> Anteisopentadecanoyllipoteichoic acid (n=24), linked, N-acetyl-D-glucosamine + 24 proton + 24 UDP | cytosol | 2.7.8.- | SIC_RS09655 | -
isotetradecanoyl-lipoteichoic acid synthesis (n=24), linked, N-acetylglucosamine substituted | Isotetradecanoyllipoteichoic acid (n=24), linked, unsubstituted + 24 UDP-N-acetyl-alpha-D-glucosamine(2-) <=> 24 proton + Isotetradecanoyllipoteichoic acid (n=24), linked, N-acetyl-D-glucosamine + 24 UDP | cytosol | 2.7.8.- | SIC_RS09655 | -
isopentadecanoyl-lipoteichoic acid synthesis (n=24), linked, N-acetylglucosamine substituted | Isopentadecanoyllipoteichoic acid (n=24), linked, unsubstituted + 24 UDP-N-acetyl-alpha-D-glucosamine(2-) <=> 24 proton + Isopentadecanoyllipoteichoic acid (n=24), linked, N-acetyl-D-glucosamine + 24 UDP | cytosol | 2.7.8.- | SIC_RS09655 | -
isohexadecanoyl-lipoteichoic acid synthesis (n=24), linked, N-acetylglucosamine substituted | Isohexadecanoyllipoteichoic acid (n=24), linked, unsubstituted + 24 UDP-N-acetyl-alpha-D-glucosamine(2-) <=> 24 proton + Isohexadecanoyllipoteichoic acid (n=24), linked, N-acetyl-D-glucosamine + 24 UDP | cytosol | 2.7.8.- | SIC_RS09655 | -
UDP-N-acetylenolpyruvoylglucosamine reductase | proton + Nicotinamide adenine dinucleotide phosphate - reduced + UDP-N-acetyl-3-O-(1-carboxyvinyl)-D-glucosamine => Nicotinamide adenine dinucleotide phosphate + UDP-N-acetylmuramate | cytosol | 1.1.1.158 | SIC_RS13385 | -
UDP-N-acetylmuramoyl-L-alanine synthetase | L-alanine + ATP + UDP-N-acetylmuramate => ADP + proton + hydrogenphosphate + UDP-N-acetylmuramoyl-L-alanine | cytosol | 6.3.2.8 | SIC_RS11560 | -
UDP-N-acetylmuramoyl-L-alanyl-D-glutamate synthetase | ATP + D-Glutamate + UDP-N-acetylmuramoyl-L-alanine => ADP + proton + hydrogenphosphate + UDP-N-acetylmuramoyl-L-alanyl-D-glutamate | cytosol | 6.3.2.9 | SIC_RS12855 | -
UDP-N-acetylmuramoyl-L-alanyl-D-glutamyl-meso-2,6-diaminopimelate synthetase | meso-2,6-Diaminoheptanedioate + ATP + UDP-N-acetylmuramoyl-L-alanyl-D-glutamate => ADP + proton + hydrogenphosphate + UDP-N-acetylmuramoyl-L-alanyl-D-gamma-glutamyl-meso-2,6-diaminopimelate | cytosol | 6.3.2.13 | - | -
UDP-N-acetylmuramoyl-L-alanyl-D-glutamyl-meso-2,6-diaminopimeloyl-D-alanyl-D-alanine synthetase | D-Alanyl-D-alanine + ATP + UDP-N-acetylmuramoyl-L-alanyl-D-gamma-glutamyl-meso-2,6-diaminopimelate => ADP + proton + hydrogenphosphate + UDP-N-acetylmuramoyl-L-alanyl-D-glutamyl-meso-2,6-diaminopimeloyl-D-alanyl-D-alanine | cytosol | 6.3.2.15 | - | -
Undecaprenyl diphosphate synthase | Farnesyl diphosphate + 8 Isopentenyl diphosphate => 8 Diphosphate + Undecaprenyl diphosphate | cytosol | 2.5.1.31 | SIC_RS12095 | -